SRR9220429.asm1 (Gibbons-Lab/2021_microbiome_course_data): Carbohydrates and related molecules
Organism: an organism or community that the file does not name
19 reactions and 16 genes.
The model file names no subsystems; reactions are grouped by the subsystem or pathway that their identifiers have in BiGG, VMH, KEGG or MetaCyc, so a group may be only a fragment of its pathway.

1. Aldehyde dehydrogenase  propanal  NAD (ALDD3)
   H2O + NAD+ + Propanal -> 2 H+ + NADH + Propionate (n-C3:0)  (cytosol)
   Genes: k141_2643_18
   MetaNetX MNXR95751

2. Aldehyde dehydrogenase  aminoacetaldehyde  NAD (ALDD31_1)
   Aminoacetaldehyde C2H5NO + H2O + NAD+ -> Glycine + 2 H+ + NADH  (cytosol)
   Genes: k141_2643_18
   MetaNetX MNXR95752

3. Aldehyde dehydrogenase  pentanal  NAD (ALDD5), EC 1.2.1.19, 1.2.1.24, 1.2.1.3
   H2O + NAD+ + Pentanal -> 2 H+ + NADH + Pentanoate  (cytosol)
   Genes: k141_2643_18
   MetaNetX MNXR95757

4. Aldehyde dehydrogenase  hexanal  NAD (ALDD6), EC 1.2.1.3, 1.2.1.36, 1.2.1.48, 1.2.1.5
   H2O + Hexanal + NAD+ -> 2 H+ + Hexanoate (n-C6:0) + NADH  (cytosol)
   Genes: k141_2643_18
   MetaNetX MNXR95758

5. Arabinose reductase (ARABRr), EC 1.1.1.2, 1.1.1.21
   L-Arabinose + H+ + NADPH <-> L Arabinitol + NADP+  (cytosol)
   Genes: k141_2594_44
   MetaNetX MNXR95911

6. Beta glucosidase  cellobiose (BG_CELLB), EC 3.2.1.21, 3.2.1.74
   Cellobiose + H2O -> 2 D-Glucose  (extracellular space)
   Genes: k141_1749_65 or k141_2569_58
   KEGG R00306, R06104; MetaNetX MNXR96241

7. Beta glucosidase  methyl alpha D glucoside (BG_MADG), EC 3.2.1.21
   H2O + Alpha Methyl D glucoside -> D-Glucose + Methanol  (extracellular space)
   Genes: k141_2569_58
   MetaNetX MNXR142673

8. Beta glucosidase (BG_MBDG), EC 3.2.1.21
   H2O + Beta Methylglucoside -> D-Glucose + Methanol  (extracellular space)
   Genes: k141_2569_58
   MetaNetX MNXR96248

9. Galactarate dehydratase (GALCTD_1), EC 4.2.1.42
   D Galactarate -> 5 Dehydro 4 deoxy D glucarate + H2O  (cytosol)
   Genes: k141_2594_159
   Rhea 16005, 16006; KEGG R05608; MetaNetX MNXR99955

10. 5 dehydro 4 deoxyglucarate aldolase (GLCRAL_1), EC 4.1.2.20
   5 Dehydro 4 deoxy D glucarate -> 2 Hydroxy 3 oxopropanoate + Pyruvate  (cytosol)
   Rhea 27726, 27727; KEGG R02754; MetaNetX MNXR100219

11. 2 hydroxy 3 oxopropionate reductase  NAD (HOXPRx), EC 1.1.1.60
   (R)-Glycerate + NAD+ <-> 2 Hydroxy 3 oxopropanoate + H+ + NADH  (cytosol)
   Genes: k141_2171_13
   Rhea 18845, 18846; KEGG R01745; MetaNetX MNXR100682

12. Glucarate dehydratase (GLCRD_1), EC 4.2.1.40
   D-Glucarate -> 5 Dehydro 4 deoxy D glucarate + H2O  (cytosol)
   Genes: k141_2569_130
   Rhea 14573, 14574; KEGG R02752; MetaNetX MNXR100220

13. Glyoxalate carboligase (GLXCBL), EC 4.1.1.47
   2 Glyoxylate + H+ -> 2 Hydroxy 3 oxopropanoate + CO2  (cytosol)
   Genes: k141_2090_60
   Rhea 10136, 10137; KEGG R00013; MetaNetX MNXR100303

14. Inositol catabolic reactions  lumped (INSCR)
   2-Inosose + ATP -> ADP + Dihydroxyacetone phosphate + 2 H+ + Malonate semialdehyde  (cytosol)
   Genes: k141_2007_84 and k141_2594_170
   MetaNetX MNXR100843

15. Alpha N arabinofuranosidase (LAAF)
   Alpha L Arabinan + 3 H2O -> 3 L-Arabinose  (extracellular space)
   Genes: k141_3358_1
   MetaNetX MNXR100955

16. Methyl cis aconitase (MCA)
   2-Methylcitrate <-> Methylisocitrate  (cytosol)
   Genes: k141_1765_34
   MetaNetX MNXR95385

17. B phosphoglucomutase (PGMT_B), EC 5.4.2.6
   Beta D glucose 6 phosphate <-> Beta D Glucose 1 phosphate  (cytosol)
   Genes: k141_2763_68
   Rhea 20113, 20114; KEGG R02728; MetaNetX MNXR102549

18. Salicin 6 phosphate glucohydrolase (S6PG), EC 3.2.1.86
   H2O + Salicin 6-phosphate -> 2 Hydroxymethyl phenol + D-Glucose 6-phosphate  (cytosol)
   Genes: k141_1749_65 or k141_1840_154 or k141_2428_165 or (k141_1749_65 and k141_2428_165)
   MetaNetX MNXR95104

19. Tartrate decarboxylase (TARTDC), EC 4.1.1.73
   H+ + L-tartrate -> CO2 + (R)-Glycerate  (cytosol)
   Genes: k141_2428_101
   Rhea 13317, 13318; KEGG R01751; MetaNetX MNXR104719

Genes: k141_2643_18, k141_2594_44, k141_1749_65, k141_2569_58, k141_2594_159, k141_2569_130, k141_2090_60, k141_2171_13, k141_2007_84, k141_2594_170, k141_3358_1, k141_1765_34, k141_2763_68, k141_1840_154, k141_2428_165, k141_2428_101